SRR22360816_bin.25 (ParkinsonLab/Chicken_microbiome): adenine and adenosine salvage I
Organism: an organism or community that the file does not name
3 reactions and 1 gene.

- Phosphate + Deoxyguanosine ⇌ deoxyribose-1-phosphate + Guanine in the cytosol. Deoxyguanosine:orthophosphate ribosyltransferase (EC 2.4.2.2, 2.4.2.4), encoded by k141_160846_4079_5281.
- Phosphate + Deoxyuridine ⇌ deoxyribose-1-phosphate + Uracil in the cytosol. deoxyuridine:orthophosphate 2-deoxy-D-ribosyltransferase (EC 2.4.2.2, 2.4.2.4), encoded by k141_160846_4079_5281.
- Phosphate + Deoxyinosine ⇌ deoxyribose-1-phosphate + HYXN in the cytosol. Deoxyinosine:orthophosphate ribosyltransferase (EC 2.4.2.2, 2.4.2.4), encoded by k141_160846_4079_5281.